1496.3075.PATRIC.KEGGprot.bhi (csbl/cdifficile_diet_interactions): Nitrogen metabolism
Organism: an organism or community that the file does not name
7 reactions and 20 genes.
The model file names no subsystems; reactions are grouped by the subsystem or pathway that their identifiers have in BiGG, VMH, KEGG or MetaCyc, so a group may be only a fragment of its pathway.
The model names genes by KEGG entries, such as pdc:CDIF630_02349. These are probably homologs, not this organism's own genes.

- Ethylnitronate + O2 + FMNH2 + H+ <=> Acetaldehyde + H2O + FMN + Nitrite in the cytosol. ethylnitronate:oxygen 2-oxidoreductase (nitrite-forming) (EC 1.13.12.16), encoded by pdc:CDIF630_02349 or amij:EQM06_11510.
- Nitrite + 3 NADH + 4 H+ => NH4OH + H2O + 3 NAD in the cytosol. ammonium-hydroxide:NADP+ oxidoreductase (EC 1.7.1.4), encoded by drt:Dret_1495 or cbj:H04402_01403 or fva:FV113G1_06790 or ctc:CTC_02521.
- 7 H+ + Nitrite + 6 Reducedferredoxin <=> 2 H2O + NH3 + 6 Oxidizedferredoxin in the cytosol. Ferredoxin--Nitrite Reductase (EC 1.7.7.1), encoded by cdf:CD630_24310.
- N2 + 16 H2O + 16 ATP + 8 Reducedferredoxin <=> H2 + 16 ADP + 16 Phosphate + 2 NH3 + 6 H+ + 8 Oxidizedferredoxin in the cytosol. reduced ferredoxin:dinitrogen oxidoreductase (ATP-hydrolysing) (EC 1.18.6.1), encoded by mzi:HWN40_01995 or roc:HF520_04235 or ceu:A7L45_06260 or ava:Ava_4029.
- R-CN + 2 H2O <=> NH3 + Carboxylic acid in the cytosol. Nitrile aminohydrolase (EC 3.5.5.1, 3.5.5.2, 3.5.5.5), encoded by cdf:CD630_28420 or lrs:PX52LOC_04805.
- Carbamate + ATP <=> ADP + Carbamoylphosphate in the cytosol. ATP:carbamate phosphotransferase (EC 2.7.2.2), encoded by cdf:CD630_35910 or ctc:CTC_01706 or cdc:CD196_3382 or cdf:CD630_35890 or haxi:HAALTHF_04080n or cdf:CD630_35880.
- Hydroxylamine + NADH + 2 H+ => H2O + NAD + NH3 in the cytosol. Hydroxylamine Reductase (Nadh) (EC 1.7.1.10, 1.7.99.1), encoded by cdf:CD630_21680.

Genes: drt:Dret_1495, cbj:H04402_01403, fva:FV113G1_06790, ctc:CTC_02521, pdc:CDIF630_02349, amij:EQM06_11510, mzi:HWN40_01995, roc:HF520_04235, ceu:A7L45_06260, ava:Ava_4029, cdf:CD630_28420, lrs:PX52LOC_04805, cdf:CD630_35910, ctc:CTC_01706, cdc:CD196_3382, cdf:CD630_35890, haxi:HAALTHF_04080n, cdf:CD630_35880, cdf:CD630_21680, cdf:CD630_24310